AGORA2 Streptococcus pneumoniae PNI0010: Propanoate metabolism
Organism: Streptococcus pneumoniae PNI0010
3 reactions and 4 genes.

1. 2-Oxobutanoate formate lyase (OBTFL), EC 2.3.1.54
   2-Oxobutanoate + Coenzyme A → Formate + Propanoyl-CoA  (cytosol)
   Genes: PNI0010_RS11445 or PNI0010_RS05440

2. Phosphate acetyltransferase (PTA2), EC 2.3.1.8
   hydrogenphosphate + Propanoyl-CoA → Coenzyme A + Propanoyl phosphate  (cytosol)
   Genes: PNI0010_RS03370

3. Propionate kinase (PPAKr), EC 2.7.2.1
   ADP + Propanoyl phosphate ⇌ ATP + Propionate  (cytosol)
   Genes: PNI0010_RS10640

Genes: PNI0010_RS11445, PNI0010_RS05440, PNI0010_RS10640, PNI0010_RS03370